NAD salvage pathway I (PNC VI cycle) in Phytophthora infestans
Subsystem of phaeogem Phytophthora infestans, a genome-scale metabolic model of Phytophthora infestans. It holds 4 reactions and 5 genes.

1. Nicotinate D-ribonucleotide:pyrophosphate phosphoribosyltransferase (NICOTINATEPRIBOSYLTRANS-RXN)
   nicotinate + 5-phospho-α-D-ribose 1-diphosphate + ATP + H2O → β-nicotinate D-ribonucleotide + diphosphate + ADP + phosphate  (cytosol)
   Genes: PITG_13991T0

2. ATP:nicotinamide-nucleotide adenylyltransferase (NICONUCADENYLYLTRAN-RXN)
   β-nicotinate D-ribonucleotide + ATP + H+ → nicotinate adenine dinucleotide + diphosphate  (cytosol)
   Genes: (PITG_06147T0) or (PITG_03916T0) or (PITG_01297T0)

3. Deamido-NAD+:L-glutamine amido-ligase (AMP-forming) (NAD-SYNTH-GLN-RXN)
   ATP + nicotinate adenine dinucleotide + L-glutamine + H2O → diphosphate + NAD+ + H+ + L-glutamate + AMP  (cytosol)
   Genes: PITG_05520T0

4. NAD+ synthase (NAD-SYNTH-NH3-RXN)
   ammonium + ATP + nicotinate adenine dinucleotide → H+ + AMP + diphosphate + NAD+  (cytosol)
   Genes: PITG_05520T0

Genes: PITG_05520T0, PITG_06147T0, PITG_03916T0, PITG_01297T0, PITG_13991T0